SRR9206178.asm1 (Gibbons-Lab/2021_microbiome_course_data): Cell Envelope Biosynthesis
Organism: an organism or community that the file does not name
44 reactions and 32 genes.
The model file names no subsystems; reactions are grouped by the subsystem or pathway that their identifiers have in BiGG, VMH, KEGG or MetaCyc, so a group may be only a fragment of its pathway.

1. 3-hydroxyacyl-[acyl-carrier-protein] dehydratase (n-C8:0), EC 2.3.1.-, 2.3.1.85, 2.3.1.86, 4.2.1.58, 4.2.1.59, 4.2.1.61
   (R)-3-Hydroxyoctanoyl-[acyl-carrier protein] -> H2O + Trans-Oct-2-enoyl-[acyl-carrier protein]  (cytosol)
   Genes: k141_32_221

2. Enoyl-[acyl-carrier-protein] reductase (NADH) (n-C8:0), EC 2.3.1.-
   H+ + NADH + Trans-Oct-2-enoyl-[acyl-carrier protein] -> NAD+ + Octanoyl-ACP (n-C8:0ACP)  (cytosol)
   Genes: k141_29_48

3. Fatty-acyl-ACP hydrolase, EC 3.1.2.21
   H2O + Octanoyl-ACP (n-C8:0ACP) -> Acyl carrier protein + H+ + Octanoate (n-C8:0)  (cytosol)

4. Acyl-[acyl-carrier-protein] synthetase  (n-C14:1), EC 6.2.1.20
   Acyl carrier protein + ATP + Tetradecenoate (n-C14:1) -> AMP + Diphosphate + Cis-tetradec-7-enoyl-[acyl-carrier protein] (n-C14:1)  (cytosol)
   Genes: k141_13_57 or k141_17_559

5. Acyl-[acyl-carrier-protein] synthetase  (n-C16:1)
   Acyl carrier protein + ATP + Hexadecenoate (n-C16:1) -> AMP + Cis-hexadec-9-enoyl-[acyl-carrier protein] (n-C16:1) + Diphosphate  (cytosol)
   Genes: k141_13_57 or k141_17_559

6. Acyl-[acyl-carrier-protein] synthetase  (n-C12:0), EC 6.2.1.
   Acyl carrier protein + ATP + Dodecanoate (n-C12:0) -> AMP + Dodecanoyl-ACP (n-C12:0ACP) + Diphosphate  (cytosol)
   Genes: k141_13_57 or k141_17_559

7. Acyl-[acyl-carrier-protein] synthetase  (n-C8:0), EC 6.2.1.
   Acyl carrier protein + ATP + Octanoate (n-C8:0) -> AMP + Octanoyl-ACP (n-C8:0ACP) + Diphosphate  (cytosol)
   Genes: k141_13_57 or k141_17_559

8. D-alanine-D-alanine ligase (reversible), EC 6.3.2.4
   2 D-Alanine + ATP <-> ADP + D-Alanyl-D-alanine + H+ + Phosphate  (cytosol)
   Genes: k141_13_304

9. UDP-N-acetylmuramoyl-L-alanyl-D-glutamyl-meso-2,6-diaminopimeloyl-D-alanyl-D-alanine synthetase, EC 6.3.2.10
   D-Alanyl-D-alanine + ATP + UDP-N-acetylmuramoyl-L-alanyl-D-gamma-glutamyl-meso-2,6-diaminopimelate -> ADP + H+ + Phosphate + UDP-N-acetylmuramoyl-L-alanyl-D-glutamyl-meso-2,6-diaminopimeloyl-D-alanyl-D-alanine  (cytosol)
   Genes: k141_13_265

10. Phospho-N-acetylmuramoyl-pentapeptide-transferase (meso-2,6-diaminopimelate), EC 2.7.8.13
   Undecaprenyl phosphate + UDP-N-acetylmuramoyl-L-alanyl-D-glutamyl-meso-2,6-diaminopimeloyl-D-alanyl-D-alanine -> Undecaprenyl-diphospho-N-acetylmuramoyl-L-alanyl-D-glutamyl-meso-2,6-diaminopimeloyl-D-alanyl-D-alanine + UMP  (cytosol)
   Genes: k141_13_141

11. UDP-N-acetylglucosamine-N-acetylmuramyl-(pentapeptide)pyrophosphoryl-undecaprenol N-acetylglucosamine transferase, EC 2.4.1.227
   UDP-N-acetyl-D-glucosamine + Undecaprenyl-diphospho-N-acetylmuramoyl-L-alanyl-D-glutamyl-meso-2,6-diaminopimeloyl-D-alanyl-D-alanine -> H+ + Undecaprenyl-diphospho-N-acetylmuramoyl-(N-acetylglucosamine)-L-ala-D-glu-meso-2,6-diaminopimeloyl-D-ala-D-ala + UDP  (cytosol)
   Genes: k141_13_138

12. Fatty-acid-CoA ligase (decanoate transport via vectoral Co-A coupling)
   ATP [cytosol] + CoA [cytosol] + Decanoate (n-C10:0) [periplasm] + H+ [periplasm] -> AMP [cytosol] + Decanoyl-CoA (n-C10:0CoA) [cytosol] + H+ [cytosol] + Diphosphate [cytosol]
   Genes: k141_13_328 or k141_17_559 or k141_23_51 or k141_30_81 or k141_58_370

13. Fatty-acid-CoA ligase (dodecanoate transport via vectoral Co-A coupling)
   ATP [cytosol] + CoA [cytosol] + Dodecanoate (n-C12:0) [periplasm] + H+ [periplasm] -> AMP [cytosol] + Dodecanoyl-CoA (n-C12:0CoA) [cytosol] + H+ [cytosol] + Diphosphate [cytosol]
   Genes: k141_13_328 or k141_17_559 or k141_23_51 or k141_30_81 or k141_58_370

14. Fatty-acid-CoA thioesterase (dodecanoate), EC 3.1.2.2
   Dodecanoyl-CoA (n-C12:0CoA) + H2O -> CoA + Dodecanoate (n-C12:0) + H+  (cytosol)

15. Fatty-acid-CoA ligase (tetradecanoate transport via vectoral Co-A coupling)
   ATP [cytosol] + CoA [cytosol] + H+ [periplasm] + Tetradecanoate (n-C14:0) [periplasm] -> AMP [cytosol] + H+ [cytosol] + Diphosphate [cytosol] + Tetradecanoyl-CoA (n-C14:0CoA) [cytosol]
   Genes: k141_13_328 or k141_17_559 or k141_23_51 or k141_30_81 or k141_58_370

16. Fatty-acid-CoA thioesterase (tetradecanoate), EC 3.1.2.2
   H2O + Tetradecanoyl-CoA (n-C14:0CoA) -> CoA + H+ + Tetradecanoate (n-C14:0)  (cytosol)

17. Fatty-acid-CoA ligase (tetradecenoate transport via vectoral Co-A coupling)
   ATP [cytosol] + CoA [cytosol] + H+ [periplasm] + Tetradecenoate (n-C14:1) [periplasm] -> AMP [cytosol] + H+ [cytosol] + Diphosphate [cytosol] + Tetradecenoyl-CoA (n-C14:1CoA) [cytosol]
   Genes: k141_13_328 or k141_17_559 or k141_23_51 or k141_30_81 or k141_58_370

18. Fatty-acid-CoA thioesterase (tetradecenoate)
   H2O + Tetradecenoyl-CoA (n-C14:1CoA) -> CoA + H+ + Tetradecenoate (n-C14:1)  (cytosol)

19. Fatty-acid-CoA ligase (hexadecanoate transport via vectoral Co-A coupling)
   ATP [cytosol] + CoA [cytosol] + H+ [periplasm] + Hexadecanoate (n-C16:0) [periplasm] -> AMP [cytosol] + H+ [cytosol] + Palmitoyl-CoA (n-C16:0CoA) [cytosol] + Diphosphate [cytosol]
   Genes: k141_13_328 or k141_17_559 or k141_23_51 or k141_30_81 or k141_58_370

20. Fatty-acid-CoA thioesterase (hexadecanoate), EC 3.1.2.2, 3.1.2.22
   H2O + Palmitoyl-CoA (n-C16:0CoA) -> CoA + H+ + Hexadecanoate (n-C16:0)  (cytosol)

21. Fatty-acid-CoA ligase (hexadecenoate transport via vectoral Co-A coupling)
   ATP [cytosol] + CoA [cytosol] + H+ [periplasm] + Hexadecenoate (n-C16:1) [periplasm] -> AMP [cytosol] + H+ [cytosol] + Hexadecenoyl-CoA (n-C16:1CoA) [cytosol] + Diphosphate [cytosol]
   Genes: k141_13_328 or k141_17_559 or k141_23_51 or k141_30_81 or k141_58_370

22. Fatty-acid-CoA thioesterase (hexadecenoate)
   H2O + Hexadecenoyl-CoA (n-C16:1CoA) -> CoA + H+ + Hexadecenoate (n-C16:1)  (cytosol)

23. Fatty-acid-CoA ligase (octadecanoate transport via vectoral Co-A coupling)
   ATP [cytosol] + CoA [cytosol] + H+ [periplasm] + Octadecanoate (n-C18:0) [periplasm] -> AMP [cytosol] + H+ [cytosol] + Diphosphate [cytosol] + Stearoyl-CoA (n-C18:0CoA) [cytosol]
   Genes: k141_13_328 or k141_17_559 or k141_23_51 or k141_30_81 or k141_58_370

24. Fatty-acid-CoA thioesterase (octadecanoate), EC 3.1.2.2
   H2O + Stearoyl-CoA (n-C18:0CoA) -> CoA + H+ + Octadecanoate (n-C18:0)  (cytosol)

25. Fatty-acid-CoA ligase (octadecenoate transport via vectoral Co-A coupling)
   ATP [cytosol] + CoA [cytosol] + H+ [periplasm] + Octadecenoate (n-C18:1) [periplasm] -> AMP [cytosol] + H+ [cytosol] + Octadecenoyl-CoA (n-C18:1CoA) [cytosol] + Diphosphate [cytosol]
   Genes: k141_13_328 or k141_17_559 or k141_23_51 or k141_30_81 or k141_58_370

26. Fatty-acid-CoA thioesterase (octadecenoate)
   H2O + Octadecenoyl-CoA (n-C18:1CoA) -> CoA + H+ + Octadecenoate (n-C18:1)  (cytosol)

27. Fatty-acid-CoA ligase (hexanoate transport via vectoral Co-A coupling)
   ATP [cytosol] + CoA [cytosol] + H+ [periplasm] + Hexanoate (n-C6:0) [periplasm] -> AMP [cytosol] + H+ [cytosol] + Hexanoyl-CoA (n-C6:0CoA) [cytosol] + Diphosphate [cytosol]
   Genes: k141_13_328 or k141_17_559 or k141_23_51 or k141_30_81 or k141_58_370

28. Fatty-acid-CoA thioesterase (hexanoate)
   H2O + Hexanoyl-CoA (n-C6:0CoA) -> CoA + H+ + Hexanoate (n-C6:0)  (cytosol)

29. Fatty-acid-CoA ligase (octanoate transport via vectoral Co-A coupling)
   ATP [cytosol] + CoA [cytosol] + H+ [periplasm] + Octanoate (n-C8:0) [periplasm] -> AMP [cytosol] + H+ [cytosol] + Octanoyl-CoA (n-C8:0CoA) [cytosol] + Diphosphate [cytosol]
   Genes: k141_13_328 or k141_17_559 or k141_23_51 or k141_30_81 or k141_58_370

30. Glucosamine-1-phosphate N-acetyltransferase, EC 2.3.1.157, 2.3.1.4
   Acetyl-CoA + D-Glucosamine 1-phosphate -> N-Acetyl-D-glucosamine 1-phosphate + CoA + H+  (cytosol)
   Genes: k141_17_155 or k141_17_66 or k141_29_84

31. UDP-N-acetylglucosamine diphosphorylase, EC 2.7.7.23
   N-Acetyl-D-glucosamine 1-phosphate + H+ + UTP -> Diphosphate + UDP-N-acetyl-D-glucosamine  (cytosol)
   Genes: k141_17_155 or k141_17_66 or k141_29_84

32. UDP-N-acetylglucosamine 1-carboxyvinyltransferase, EC 2.5.1.7
   Phosphoenolpyruvate + UDP-N-acetyl-D-glucosamine -> Phosphate + UDP-N-acetyl-3-O-(1-carboxyvinyl)-D-glucosamine  (cytosol)
   Genes: k141_58_239

33. UDP-N-acetylenolpyruvoylglucosamine reductase, EC 1.3.1.98
   H+ + NADPH + UDP-N-acetyl-3-O-(1-carboxyvinyl)-D-glucosamine -> NADP+ + UDP-N-acetylmuramate  (cytosol)
   Genes: k141_30_105

34. UDP-N-acetylmuramoyl-L-alanine synthetase, EC 6.3.2.8
   L-Alanine + ATP + UDP-N-acetylmuramate -> ADP + H+ + Phosphate + UDP-N-acetylmuramoyl-L-alanine  (cytosol)
   Genes: k141_13_137 or k141_13_140

35. UDP-N-acetylmuramoyl-L-alanyl-D-glutamate synthetase, EC 6.3.2.9
   ATP + D-Glutamate + UDP-N-acetylmuramoyl-L-alanine -> ADP + H+ + Phosphate + UDP-N-acetylmuramoyl-L-alanyl-D-glutamate  (cytosol)
   Genes: k141_13_140

36. UDP-N-acetylmuramoyl-L-alanyl-D-glutamyl-meso-2,6-diaminopimelate synthetase, EC 6.3.2.13
   Meso-2,6-Diaminoheptanedioate + ATP + UDP-N-acetylmuramoyl-L-alanyl-D-glutamate -> ADP + H+ + Phosphate + UDP-N-acetylmuramoyl-L-alanyl-D-gamma-glutamyl-meso-2,6-diaminopimelate  (cytosol)
   Genes: k141_13_142

37. UTP-glucose-1-phosphate uridylyltransferase (irreversible), EC 2.7.7.64, 2.7.7.9
   D-Glucose 1-phosphate + H+ + UTP -> Diphosphate + UDPglucose  (cytosol)
   Genes: k141_42_19

38. Glutamine-fructose-6-phosphate transaminase, EC 2.6.1.16
   D-Fructose 6-phosphate + L-Glutamine -> D-Glucosamine 6-phosphate + L-Glutamate  (cytosol)
   Genes: k141_17_94

39. Phosphoglucosamine mutase, EC 5.4.2.10
   D-Glucosamine 1-phosphate <-> D-Glucosamine 6-phosphate  (cytosol)
   Genes: k141_29_44 or k141_58_407

40. Glutamate racemase, EC 5.1.1.3
   D-Glutamate <-> L-Glutamate  (cytosol)
   Genes: k141_13_314

41. Mannose-1-phosphate guanylyltransferase (GDP), EC 2.7.7.22
   GDP + H+ + D-Mannose 1-phosphate -> GDP-D-mannose + Phosphate  (cytosol)
   Genes: k141_29_86 or k141_30_61 or k141_57_12

42. Myo-inositol 1-phosphatase, EC 3.1.3.25
   H2O + 1D-myo-Inositol 1-phosphate -> Myo-Inositol + Phosphate  (cytosol)
   Genes: k141_51_102 or k141_6_55

43. Undecaprenyl-diphosphatase
   H2O + Undecaprenyl diphosphate -> H+ + Phosphate + Undecaprenyl phosphate  (cytosol)
   Genes: k141_33_80 or k141_4_23

44. Undecaprenyl-diphosphatase (periplasm)
   H2O + Undecaprenyl diphosphate -> H+ + Phosphate + Undecaprenyl phosphate  (extracellular space)
   Genes: k141_4_23